One subsystem of Path2Models BMID000000141203, a genome-scale metabolic model of Haemophilus somnus (strain 2336): 26 reactions and 29 genes.
The model assigns no subsystems; reactions are grouped by the KEGG pathway of their KEGG reaction, so a group may be only a fragment of its pathway. Arrows are two-way because the pipeline did not curate directions.

- H2O + L-glutamine zwitterion + 5-phosphoribosyl diphosphate ⇌ diphosphate(3-) + 5-phosphonato-D-ribosylaminium(1-) + L-glutamate in the intracellular. 5-phosphoribosylamine:diphosphate phospho-alpha-D-ribosyltransferase (glutamate-amidating) (EC 2.4.2.14), encoded by purF or MetaCyc_GHWT_1429_MONOMER.
- oxaloacetate + L-glutamate ⇌ 2-oxoglutarate + L-aspartate(1-) in the intracellular. L-Aspartate:2-oxoglutarate aminotransferase (EC 2.6.1.1), encoded by HSM_RS06760 or HSM_RS05030 or MetaCyc_GHWT_1295_MONOMER or MetaCyc_GHWT_1343_MONOMER.
- pyruvate + L-glutamate ⇌ 2-oxoglutarate + L-alanine zwitterion in the intracellular. L-Alanine:2-oxoglutarate aminotransferase (EC 2.6.1.2), encoded by HSM_RS05030 or HSM_RS06760.
- H2O + NADP(+) + L-glutamate ⇌ H(+) + NH4(+) + 2-oxoglutarate + NADPH in the intracellular. L-Glutamate:NADP+ oxidoreductase (deaminating) (EC 1.4.1.13, 1.4.1.2, 1.4.1.3, 1.4.1.4), encoded by gdhA or HSM_RS06760 or MetaCyc_GHWT_293_MONOMER.
- H2O + NAD(+) + L-glutamate ⇌ H(+) + NADH(2-) + NH4(+) + 2-oxoglutarate in the intracellular. L-glutamate:NAD+ oxidoreductase (deaminating) (EC 1.4.1.2, 1.4.1.3, 1.4.1.4), encoded by gdhA or HSM_RS06760.
- H(+) + NADH(2-) + 2-oxoglutarate + L-glutamine zwitterion ⇌ NAD(+) + 2 L-glutamate in the intracellular. L-glutamate:NAD+ oxidoreductase (transaminating) (EC 1.4.1.14), encoded by gdhA or HSM_RS06760.
- H(+) + L-glutamine zwitterion + ADP + phosphate ⇌ NH4(+) + ATP + L-glutamate in the intracellular. L-Glutamate:ammonia ligase (ADP-forming) (EC 6.3.1.2), encoded by glnA or MetaCyc_GHWT_764_MONOMER.
- L-glutamine zwitterion + beta-D-fructofuranose 6-phosphate(2-) ⇌ 2-ammonio-2-deoxy-D-glucopyranose 6-phosphate(1-) + L-glutamate in the intracellular. L-glutamine:D-fructose-6-phosphate isomerase (deaminating) (EC 2.6.1.16), encoded by glmS or nagB or MetaCyc_GHWT_587_MONOMER.
- H2O + L-glutamine zwitterion ⇌ NH4(+) + L-glutamate in the intracellular. L-Glutamine amidohydrolase (EC 1.4.1.13, 1.4.7.1, 3.5.1.2, 3.5.1.38, 4.3.3.6, 6.3.5.4, 6.3.5.5), encoded by glnA.
- H2O + ATP + L-glutamine zwitterion + L-aspartate(1-) ⇌ H(+) + diphosphate(3-) + AMP + L-asparagine zwitterion + L-glutamate in the intracellular. L-aspartate:L-glutamine amido-ligase (AMP-forming) (EC 6.3.5.4), encoded by asnA.
- H(+) + diphosphate(3-) + AMP + L-asparagine zwitterion ⇌ NH4(+) + ATP + L-aspartate(1-) in the intracellular. L-aspartate:ammonia ligase (AMP-forming) (EC 6.3.1.1, 6.3.5.4), encoded by asnA or MetaCyc_GHWT_613_MONOMER.
- H(+) + IMP(2-) + L-aspartate(1-) + GTP ⇌ 2 H(+) + GDP(2-) + N(6)-(1,2-dicarboxylatoethyl)-AMP(4-) + phosphate in the intracellular. IMP:L-aspartate ligase (GDP-forming) (EC 6.3.4.4), encoded by purA or MetaCyc_GHWT_297_MONOMER.
- AMP + fumarate(2-) ⇌ N(6)-(1,2-dicarboxylatoethyl)-AMP(4-) in the intracellular. N6-(1,2-dicarboxyethyl)AMP AMP-lyase (fumarate-forming) (EC 4.3.2.2), encoded by purB or MetaCyc_GHWT_428_MONOMER.
- H(+) + diphosphate(3-) + AMP + (N(omega)-L-arginino)succinate(1-) ⇌ L-citrulline zwitterion + ATP + L-aspartate(1-) in the intracellular. L-Citrulline:L-aspartate ligase (AMP-forming) (EC 6.3.4.5), encoded by argG or MetaCyc_GHWT_260_MONOMER.
- NH4(+) + fumarate(2-) ⇌ L-aspartate(1-) in the intracellular. L-Aspartate ammonia-lyase (EC 3.5.1.38, 4.3.1.1), encoded by aspA or MetaCyc_GHWT_790_MONOMER.
- NH4(+) + L-aspartate(1-) ⇌ L-asparagine zwitterion + H2O in the intracellular. L-Asparagine amidohydrolase (EC 3.5.1.1, 3.5.1.38, 3.5.5.4), encoded by asnA or MetaCyc_GHWT_468_MONOMER.
- pyruvate + L-aspartate(1-) ⇌ L-alanine zwitterion + oxaloacetate in the intracellular. L-alanine:oxaloacetate aminotransferase (EC 2.6.1.12), encoded by HSM_RS05030.
- pyruvate + glycine ⇌ L-alanine zwitterion + glyoxylate in the intracellular. L-Alanine:glyoxylate aminotransferase (EC 2.6.1.44), encoded by HSM_RS05030.
- H2O + L-alanine zwitterion + NAD(+) ⇌ H(+) + NADH(2-) + NH4(+) + pyruvate in the intracellular. L-Alanine:NAD+ oxidoreductase (deaminating) (EC 1.4.1.1), encoded by HSM_RS05030.
- 2 H(+) + NADH(2-) + succinate(2-) ⇌ 4-oxobutanoate + H2O + NAD(+) in the intracellular. Succinate-semialdehyde:NAD+ oxidoreductase (EC 1.2.1.16, 1.2.1.24), encoded by HSM_RS03750.
- 2 H(+) + succinate(2-) + NADPH ⇌ 4-oxobutanoate + H2O + NADP(+) in the intracellular. Succinate-semialdehyde:NADP+ oxidoreductase (EC 1.2.1.16, 1.2.1.79), encoded by HSM_RS03750 or MetaCyc_GHWT_753_MONOMER.
- H(+) + 2-oxoglutarate + L-glutamine zwitterion + NADPH ⇌ NADP(+) + 2 L-glutamate in the intracellular. L-Glutamate:NADP+ oxidoreductase (transaminating) (EC 1.4.1.13), encoded by gdhA or HSM_RS06760.
- 4-oxobutanoate + L-glutamate ⇌ 4-aminobutanoate + 2-oxoglutarate in the intracellular. 4-aminobutanoate:2-oxoglutarate aminotransferase (EC 2.6.1.19), encoded by MetaCyc_GHWT_1439_MONOMER.
- H2O + 2 ATP + L-glutamine zwitterion + bicarbonate ⇌ 2 H(+) + carbamoyl phosphate(2-) + 2 ADP + L-glutamate + phosphate in the intracellular. hydrogen-carbonate:L-glutamine amido-ligase (ADP-forming, carbamate-phosphorylating) (EC 6.3.5.5), no gene assigned.
- H(+) + N-carbamoyl-L-aspartate(2-) + phosphate ⇌ carbamoyl phosphate(2-) + L-aspartate(1-) in the intracellular. carbamoyl-phosphate:L-aspartate carbamoyltransferase (EC 2.1.3.2), no gene assigned.
- L-argininium(1+) + fumarate(2-) ⇌ (N(omega)-L-arginino)succinate(1-) in the intracellular. 2-(Nomega-L-arginino)succinate arginine-lyase (fumarate-forming) (EC 4.3.2.1), encoded by argH or MetaCyc_GHWT_1138_MONOMER.

Subsystem: Alanine, aspartate and glutamate metabolism